One subsystem of Model Exported from COBRA Toolbox (emilpaulitz/PCM), a genome-scale metabolic model of an organism or community that the file does not name: 5 reactions and 7 genes.

- H2O, water + N-Acetylornithine -> Acetate + L-Ornithine + H+, proton in the chloroplast. N2-acetyl-L-ornithine amidohydrolase (EC 3.5.1.14, 3.5.1.16), encoded by Potri.001G143200 or Potri.003G091100. Evidence and GPR from Uniprot or BRENDA
- alpha-Ketoglutarate, 2-Oxoglutarate + H+, proton + N-Acetylornithine <-> Glutamate + N-Acetyl-L-glutamate 5-semialdehyde in the chloroplast. N2-Acetyl-L-ornithine:2-oxoglutarate aminotransferase (EC 2.6.1.11), encoded by LOC25499934.
- [FA0705] CoA 2:0 [Acetyl coenzyme A] + Glutamate + H+, proton <-> Coenzyme A + N-Acetyl-L-glutamate in the chloroplast. acetyl-CoA:L-glutamate N-acetyltransferase (EC 2.3.1.1), encoded by LOC25484110.
- Adenosine 5-triphosphate + H+, proton + N-Acetyl-L-glutamate <-> Adenosine 5-diphosphate + N-Acetyl-L-glutamate 5-phosphate in the chloroplast. ATP:N-acetyl-L-glutamate 5-phosphotransferase (EC 2.7.2.8), encoded by LOC11429980 or lcl_NC_053044.1_prot_XP_003603511.1_5349.
- Nicotinamide adenine dinucleotide phosphate + Orthophosphate + H+, proton + N-Acetyl-L-glutamate 5-semialdehyde <-> Nicotinamide adenine dinucleotide phosphate - reduced + N-Acetyl-L-glutamate 5-phosphate in the chloroplast. N-acetyl-L-glutamate-5-semialdehyde:NADP+ 5-oxidoreductase (phosphrylating) (EC 1.2.1.38), encoded by LOC11430592.

Subsystem: MetaCyc:L-ornithine biosynthesis I